One subsystem of Path2Models BMID000000142271, a genome-scale metabolic model of Bartonella vinsonii subsp. berkhoffii (strain Winnie): 5 reactions and 8 genes.
The model assigns no subsystems; reactions are grouped by the KEGG pathway of their KEGG reaction, so a group may be only a fragment of its pathway. Arrows are two-way because the pipeline did not curate directions.

1. R07765, EC 1.3.1.93
   H(+) + NADH(2-) + (2E)-Octadecenoyl-[acp] <=> Octadecanoyl-[acyl-carrier protein] + NAD(+)  (intracellular)
   Genes: BVwin_01150 or BVwin_03290
   KEGG R07765

2. R07764, EC 4.2.1.134
   H2O + (2E)-Octadecenoyl-[acp] <=> 3-Hydroxyoctadecanoyl-[acp]  (intracellular)
   Genes: BVwin_03820
   KEGG R07764

3. R07763, EC 1.1.1.100
   H(+) + 3-Oxostearoyl-[acp] + NADPH <=> 3-Hydroxyoctadecanoyl-[acp] + NADP(+)  (intracellular)
   Genes: BVwin_04720
   KEGG R07763

4. R07759, EC 1.1.1.-, 1.1.1.211, 1.1.1.330
   H(+) + 3-oxooctadecanoyl-CoA(4-) + NADPH <=> 3-hydroxyoctadecanoyl-CoA(4-) + NADP(+)  (intracellular)
   Genes: BVwin_04720
   KEGG R07759

5. R07762, EC 2.3.1.179, 2.3.1.199, 2.3.1.41
   CO(2) + 3-Oxostearoyl-[acp] + holo-[acyl-carrier protein] <=> carboxyacetyl-[acyl-carrier protein] + palmitoyl-[acyl-carrier protein]  (intracellular)
   Genes: BVwin_04740 or BVwin_08260 or BVwin_08270 or BVwin_01160
   KEGG R07762

Genes: BVwin_01150, BVwin_03290, BVwin_03820, BVwin_04740, BVwin_08260, BVwin_08270, BVwin_01160, BVwin_04720

Subsystem: Biosynthesis of unsaturated fatty acids